superpathway of chorismate metabolism in Tropheryma whipplei str. Twist
Subsystem of KBase model GCF_000007485.1, a genome-scale metabolic model of Tropheryma whipplei str. Twist. It holds 3 reactions and 1 gene.
The model file names no subsystems; reactions are grouped by the subsystem or pathway that their identifiers have in BiGG, VMH, KEGG or MetaCyc, so a group may be only a fragment of its pathway.

- H2O + GTP => Formate + H+ + 7,8-Dihydroneopterin 3'-triphosphate in the cytosol. GTP 7,8-8,9-dihydrolase (EC 3.5.4.16), encoded by TWT_RS03290.
- 1-4-Dihydroxy-2-naphthoate + Farnesylfarnesylgeraniol => CO2 + PPi + 2-Demethylmenaquinol 8 in the cytosol. 1,4-dihydroxy-2-naphthoate octaprenyltransferase (EC 2.5.1.74), no gene assigned.
- S-Adenosyl-L-methionine + 2-Demethylmenaquinol 8 => S-Adenosyl-homocysteine + H+ + Menaquinol 8 in the cytosol. S-adenosylmethione:2-demthylmenaquinole methyltransferase (menaquinone 8) (EC 2.1.1.163), no gene assigned.